One subsystem of AGORA2 Escherichia coli DEC13E, a genome-scale metabolic model of Escherichia coli DEC13E, version 2.01: 1157 reactions (part 4 of 6).

- ATP [cytosol] + Glycyl-L-asparagine [periplasm] + H2O [cytosol] => ADP [cytosol] + Glycyl-L-asparagine [cytosol] + H+ [cytosol] + phosphate [cytosol]. Glycyl-L-asparagine transport via ABC system, periplasmatic, no gene assigned.
- Glycyl-L-aspartate [extracellular space] <=> Glycyl-L-aspartate [periplasm]. Glycyl-L-aspartate diffusion extracellular to periplasm, no gene assigned.
- ATP [cytosol] + Glycyl-L-aspartate [periplasm] + H2O [cytosol] => ADP [cytosol] + Glycyl-L-aspartate [cytosol] + H+ [cytosol] + phosphate [cytosol]. Glycyl-L-aspartate transport via ABC system, periplasmatic, no gene assigned.
- glycine betaine [extracellular space] <=> glycine betaine [periplasm]. glycine betaine diffusion extracellular to periplasm, no gene assigned.
- ATP [cytosol] + glycine betaine [periplasm] + H2O [cytosol] => ADP [cytosol] + glycine betaine [cytosol] + H+ [cytosol] + phosphate [cytosol]. Glycine betaine transport via ABC system, periplasmatic, no gene assigned.
- glycine betaine [periplasm] + H+ [periplasm] <=> glycine betaine [cytosol] + H+ [cytosol]. Glycine betaine transport via proton symport, reversible, periplasmatic, no gene assigned.
- Glycerol 3-phosphate [extracellular space] <=> Glycerol 3-phosphate [periplasm]. Glycerol 3-phosphate diffusion extracellular to periplasm, no gene assigned.
- ATP [cytosol] + Glycerol 3-phosphate [periplasm] + H2O [cytosol] => ADP [cytosol] + Glycerol 3-phosphate [cytosol] + H+ [cytosol] + phosphate [cytosol]. sn-Glycerol 3-phosphate transport via ABC system, periplasmatic (EC 3.6.3.20), no gene assigned.
- Glycerol 3-phosphate [periplasm] + H+ [periplasm] => Glycerol 3-phosphate [cytosol] + H+ [cytosol]. glycerol-3-phosphate transport in via proton symport irreversible, periplasmatic, no gene assigned.
- glycolate [extracellular space] <=> glycolate [periplasm]. glycolate diffusion extracellular to periplasm, no gene assigned.
- glycolate [periplasm] + H+ [periplasm] <=> glycolate [cytosol] + H+ [cytosol]. glycolate transport via proton symport, reversible, periplasmatic, no gene assigned.
- Gly-Cys [extracellular space] <=> Gly-Cys [periplasm]. Gly-Cys diffusion extracellular to periplasm, no gene assigned.
- ATP [cytosol] + Gly-Cys [periplasm] + H2O [cytosol] => ADP [cytosol] + Gly-Cys [cytosol] + H+ [cytosol] + phosphate [cytosol]. Gly-Cys ABC transporter, periplasmatic, no gene assigned.
- Glycerol [extracellular space] <=> Glycerol [periplasm]. Glycerol diffusion extracellular to periplasm, no gene assigned.
- Glycerol [cytosol] <=> Glycerol [periplasm]. Glycerol Transport via Channel, periplasmatic, no gene assigned.
- Glycyl-L-glutamine [extracellular space] <=> Glycyl-L-glutamine [periplasm]. Glycyl-L-glutamine diffusion extracellular to periplasm, no gene assigned.
- ATP [cytosol] + Glycyl-L-glutamine [periplasm] + H2O [cytosol] => ADP [cytosol] + Glycyl-L-glutamine [cytosol] + H+ [cytosol] + phosphate [cytosol]. Glycyl-L-glutamine transport via ABC system, periplasmatic, no gene assigned.
- Glycyl-L-glutamate [extracellular space] <=> Glycyl-L-glutamate [periplasm]. Glycyl-L-glutamate diffusion extracellular to periplasm, no gene assigned.
- ATP [cytosol] + Glycyl-L-glutamate [periplasm] + H2O [cytosol] => ADP [cytosol] + Glycyl-L-glutamate [cytosol] + H+ [cytosol] + phosphate [cytosol]. Glycyl-L-glutamate transport via ABC system, periplasmatic, no gene assigned.
- Glycylleucine [extracellular space] <=> Glycylleucine [periplasm]. Glycylleucine diffusion extracellular to periplasm, no gene assigned.
- Glycylleucine [periplasm] + H+ [periplasm] => Glycylleucine [cytosol] + H+ [cytosol]. Transport of Glycylleucine by the Apical Pept1 Amino Acid Transporters, periplasmatic, no gene assigned.
- Glycyl-L-methionine [extracellular space] <=> Glycyl-L-methionine [periplasm]. Glycyl-L-methionine diffusion extracellular to periplasm, no gene assigned.
- ATP [cytosol] + Glycyl-L-methionine [periplasm] + H2O [cytosol] => ADP [cytosol] + Glycyl-L-methionine [cytosol] + H+ [cytosol] + phosphate [cytosol]. Glycyl-L-methionine transport via ABC system, periplasmatic, no gene assigned.
- Glycylphenylalanine [extracellular space] <=> Glycylphenylalanine [periplasm]. Glycylphenylalanine diffusion extracellular to periplasm, no gene assigned.
- ATP [cytosol] + Glycylphenylalanine [periplasm] + H2O [cytosol] => ADP [cytosol] + Glycylphenylalanine [cytosol] + H+ [cytosol] + phosphate [cytosol]. Glycyl-L-phenylalanine transport via ABC system, periplasmatic, no gene assigned.
- Glycylproline [extracellular space] <=> Glycylproline [periplasm]. Glycylproline diffusion extracellular to periplasm, no gene assigned.
- ATP [cytosol] + Glycylproline [periplasm] + H2O [cytosol] => ADP [cytosol] + Glycylproline [cytosol] + H+ [cytosol] + phosphate [cytosol]. Glycyl-L-proline transport via ABC system, periplasmatic, no gene assigned.
- Glycyl-L-tyrosine [extracellular space] <=> Glycyl-L-tyrosine [periplasm]. Glycyl-L-tyrosine diffusion extracellular to periplasm, no gene assigned.
- ATP [cytosol] + Glycyl-L-tyrosine [periplasm] + H2O [cytosol] => ADP [cytosol] + Glycyl-L-tyrosine [cytosol] + H+ [cytosol] + phosphate [cytosol]. Glycyl-L-tyrosine transport via ABC system, periplasmatic, no gene assigned.
- Glycine [extracellular space] <=> Glycine [periplasm]. Glycine diffusion extracellular to periplasm, no gene assigned.
- Glycine [periplasm] + H+ [periplasm] <=> Glycine [cytosol] + H+ [cytosol]. Glycine Reversible Transport via Proton Symport, periplasmatic, no gene assigned.
- Gemfibrozil 1-O-Beta-Glucuronide [extracellular space] <=> Gemfibrozil 1-O-Beta-Glucuronide [periplasm]. Gemfibrozil 1-O-Beta-Glucuronide diffusion extracellular to periplasm, no gene assigned.
- Gemfibrozil 1-O-Beta-Glucuronide [periplasm] + H+ [periplasm] => Gemfibrozil 1-O-Beta-Glucuronide [cytosol] + H+ [cytosol]. Glucuronate transport in via proton symport Gemfibrozil 1-O-Beta-Glucuronide, periplasmatic, no gene assigned.
- M3 Glucuronide [extracellular space] <=> M3 Glucuronide [periplasm]. M3 Glucuronide diffusion extracellular to periplasm, no gene assigned.
- M3 Glucuronide [periplasm] + H+ [periplasm] => M3 Glucuronide [cytosol] + H+ [cytosol]. Glucuronate transport in via proton symport M3 Glucuronide, periplasmatic, no gene assigned.
- Gemfibrozil M3 (Benzoic Acid Metabolite) [cytosol] => Gemfibrozil M3 (Benzoic Acid Metabolite) [periplasm]. beta-glucuronidase reaction product export Gemfibrozil M3 (Benzoic Acid Metabolite), periplasmatic, no gene assigned.
- Gemfibrozil M3 (Benzoic Acid Metabolite) [extracellular space] <=> Gemfibrozil M3 (Benzoic Acid Metabolite) [periplasm]. Gemfibrozil M3 (Benzoic Acid Metabolite) diffusion extracellular to periplasm, no gene assigned.
- M2 Glucuronide [extracellular space] <=> M2 Glucuronide [periplasm]. M2 Glucuronide diffusion extracellular to periplasm, no gene assigned.
- M2 Glucuronide [periplasm] + H+ [periplasm] => M2 Glucuronide [cytosol] + H+ [cytosol]. Glucuronate transport in via proton symport M2 Glucuronide, periplasmatic, no gene assigned.
- Gemfibrozil M2 (Benzyl Alcohol Metabolite) [cytosol] => Gemfibrozil M2 (Benzyl Alcohol Metabolite) [periplasm]. beta-glucuronidase reaction product export Gemfibrozil M2 (Benzyl Alcohol Metabolite), periplasmatic, no gene assigned.
- Gemfibrozil M2 (Benzyl Alcohol Metabolite) [extracellular space] <=> Gemfibrozil M2 (Benzyl Alcohol Metabolite) [periplasm]. Gemfibrozil M2 (Benzyl Alcohol Metabolite) diffusion extracellular to periplasm, no gene assigned.
- M1 Glucuronide [extracellular space] <=> M1 Glucuronide [periplasm]. M1 Glucuronide diffusion extracellular to periplasm, no gene assigned.
- M1 Glucuronide [periplasm] + H+ [periplasm] => M1 Glucuronide [cytosol] + H+ [cytosol]. Glucuronate transport in via proton symport M1 Glucuronide, periplasmatic, no gene assigned.
- Gemfibrozil M1 (4-Ring Hydroxylated Metabolite) [cytosol] => Gemfibrozil M1 (4-Ring Hydroxylated Metabolite) [periplasm]. beta-glucuronidase reaction product export Gemfibrozil M1 (4-Ring Hydroxylated Metabolite), periplasmatic, no gene assigned.
- Gemfibrozil M1 (4-Ring Hydroxylated Metabolite) [extracellular space] <=> Gemfibrozil M1 (4-Ring Hydroxylated Metabolite) [periplasm]. Gemfibrozil M1 (4-Ring Hydroxylated Metabolite) diffusion extracellular to periplasm, no gene assigned.
- Gemfibrozil [cytosol] => Gemfibrozil [periplasm]. beta-glucuronidase reaction product export Gemfibrozil, periplasmatic, no gene assigned.
- Gemfibrozil [extracellular space] <=> Gemfibrozil [periplasm]. Gemfibrozil diffusion extracellular to periplasm, no gene assigned.
- Guanosine [extracellular space] <=> Guanosine [periplasm]. Guanosine diffusion extracellular to periplasm, no gene assigned.
- Guanosine [periplasm] + H+ [periplasm] <=> Guanosine [cytosol] + H+ [cytosol]. Guanosine Transport in via Proton Symport Reversible, periplasmatic, no gene assigned.
- glucuronide-thiomethyl-acetaminophen conjugate [extracellular space] <=> glucuronide-thiomethyl-acetaminophen conjugate [periplasm]. glucuronide-thiomethyl-acetaminophen conjugate diffusion extracellular to periplasm, no gene assigned.
- glucuronide-thiomethyl-acetaminophen conjugate [periplasm] + H+ [periplasm] => glucuronide-thiomethyl-acetaminophen conjugate [cytosol] + H+ [cytosol]. Glucuronate transport in via proton symport glucuronide-thiomethyl-acetaminophen conjugate, periplasmatic, no gene assigned.
- H2O [extracellular space] <=> H2O [periplasm]. Water diffusion extracellular to periplasm, no gene assigned.
- H2O [periplasm] <=> H2O [cytosol]. H2O Transport via Diffusion, periplasmatic, no gene assigned.
- Hydrogen [cytosol] <=> Hydrogen [periplasm]. hydrogen transport, periplasmatic, no gene assigned.
- Hydrogen [extracellular space] <=> Hydrogen [periplasm]. Hydrogen diffusion extracellular to periplasm, no gene assigned.
- Hexadecanoate (n-C16:0) [extracellular space] <=> Hexadecanoate (n-C16:0) [periplasm]. Hexadecanoate (n-C16:0) diffusion extracellular to periplasm, no gene assigned.
- H+ [periplasm] + Hexadecanoate (n-C16:0) [periplasm] => H+ [cytosol] + Hexadecanoate (n-C16:0) [cytosol]. Hexadecanoate transport via proton symport, periplasmatic, no gene assigned.
- hexanesulfonate [extracellular space] <=> hexanesulfonate [periplasm]. hexanesulfonate diffusion extracellular to periplasm, no gene assigned.
- ATP [cytosol] + H2O [cytosol] + hexanesulfonate [periplasm] => ADP [cytosol] + H+ [cytosol] + hexanesulfonate [cytosol] + phosphate [cytosol]. hexanesulfonate transport via ABC system, periplasmatic, no gene assigned.
- ATP [cytosol] + H2O [cytosol] + Hg2+ [cytosol] => ADP [cytosol] + H+ [cytosol] + Hg2+ [periplasm] + phosphate [cytosol]. Mercury (Hg+2) ABC transporter, periplasmatic, no gene assigned.
- Hg2+ [extracellular space] <=> Hg2+ [periplasm]. Hg2+ diffusion extracellular to periplasm, no gene assigned.
- L-histidine [extracellular space] <=> L-histidine [periplasm]. L-histidine diffusion extracellular to periplasm, no gene assigned.
- L-histidine [cytosol] <=> L-histidine [periplasm]. Transport of L-Histidine by Y+ Transporter, periplasmatic, no gene assigned.
- ATP [cytosol] + H2O [cytosol] + L-histidine [periplasm] => ADP [cytosol] + H+ [cytosol] + L-histidine [cytosol] + phosphate [cytosol]. L-histidine transport via ABC system, periplasmatic (EC 3.6.3.21), no gene assigned.
- H+ [periplasm] + L-histidine [periplasm] => H+ [cytosol] + L-histidine [cytosol]. L histidine transport in via proton symport, periplasmatic, no gene assigned.
- Hesperetin 3,7-Diglucuronide [extracellular space] <=> Hesperetin 3,7-Diglucuronide [periplasm]. Hesperetin 3,7-Diglucuronide diffusion extracellular to periplasm, no gene assigned.
- H+ [periplasm] + Hesperetin 3,7-Diglucuronide [periplasm] => H+ [cytosol] + Hesperetin 3,7-Diglucuronide [cytosol]. Glucuronate transport in via proton symport Hesperetin 3 7-Diglucuronide, periplasmatic, no gene assigned.
- Hesperetin 3-O-Glucuronide 7-Sulfate [extracellular space] <=> Hesperetin 3-O-Glucuronide 7-Sulfate [periplasm]. Hesperetin 3-O-Glucuronide 7-Sulfate diffusion extracellular to periplasm, no gene assigned.
- H+ [periplasm] + Hesperetin 3-O-Glucuronide 7-Sulfate [periplasm] => H+ [cytosol] + Hesperetin 3-O-Glucuronide 7-Sulfate [cytosol]. Glucuronate transport in via proton symport Hesperetin 3-O-Glucuronide 7-Sulfate, periplasmatic, no gene assigned.
- Hesperetin 3-O-Glucuronide (Aglycone Of Hesperidin) [extracellular space] <=> Hesperetin 3-O-Glucuronide (Aglycone Of Hesperidin) [periplasm]. Hesperetin 3-O-Glucuronide (Aglycone Of Hesperidin) diffusion extracellular to periplasm, no gene assigned.
- H+ [periplasm] + Hesperetin 3-O-Glucuronide (Aglycone Of Hesperidin) [periplasm] => H+ [cytosol] + Hesperetin 3-O-Glucuronide (Aglycone Of Hesperidin) [cytosol]. Glucuronate transport in via proton symport Hesperetin 3-O-Glucuronide (Aglycone Of Hesperidin), periplasmatic, no gene assigned.
- Hesperetin 3-O-Glucuronide (Aglycone Of Hesperidin) [cytosol] => Hesperetin 3-O-Glucuronide (Aglycone Of Hesperidin) [periplasm]. beta-glucuronidase reaction product export Hesperetin 3-O-Glucuronide (Aglycone Of Hesperidin), periplasmatic, no gene assigned.
- Hesperetin 3-O-Sulfate [cytosol] => Hesperetin 3-O-Sulfate [periplasm]. beta-glucuronidase reaction product export Hesperetin 3-O-Sulfate, periplasmatic, no gene assigned.
- Hesperetin 3-O-Sulfate [extracellular space] <=> Hesperetin 3-O-Sulfate [periplasm]. Hesperetin 3-O-Sulfate diffusion extracellular to periplasm, no gene assigned.
- Hesperetin 7-O-Glucuronide 3-Sulfate [extracellular space] <=> Hesperetin 7-O-Glucuronide 3-Sulfate [periplasm]. Hesperetin 7-O-Glucuronide 3-Sulfate diffusion extracellular to periplasm, no gene assigned.
- H+ [periplasm] + Hesperetin 7-O-Glucuronide 3-Sulfate [periplasm] => H+ [cytosol] + Hesperetin 7-O-Glucuronide 3-Sulfate [cytosol]. Glucuronate transport in via proton symport Hesperetin 7-O-Glucuronide 3-Sulfate, periplasmatic, no gene assigned.
- Hesperetin 7-O-Glucuronide (Aglycone Of Hesperidin) [extracellular space] <=> Hesperetin 7-O-Glucuronide (Aglycone Of Hesperidin) [periplasm]. Hesperetin 7-O-Glucuronide (Aglycone Of Hesperidin) diffusion extracellular to periplasm, no gene assigned.
- H+ [periplasm] + Hesperetin 7-O-Glucuronide (Aglycone Of Hesperidin) [periplasm] => H+ [cytosol] + Hesperetin 7-O-Glucuronide (Aglycone Of Hesperidin) [cytosol]. Glucuronate transport in via proton symport Hesperetin 7-O-Glucuronide (Aglycone Of Hesperidin), periplasmatic, no gene assigned.
- Hesperetin 7-O-Glucuronide (Aglycone Of Hesperidin) [cytosol] => Hesperetin 7-O-Glucuronide (Aglycone Of Hesperidin) [periplasm]. beta-glucuronidase reaction product export Hesperetin 7-O-Glucuronide (Aglycone Of Hesperidin), periplasmatic, no gene assigned.
- Hesperetin 7-O-Sulfate [cytosol] => Hesperetin 7-O-Sulfate [periplasm]. beta-glucuronidase reaction product export Hesperetin 7-O-Sulfate, periplasmatic, no gene assigned.
- Hesperetin 7-O-Sulfate [extracellular space] <=> Hesperetin 7-O-Sulfate [periplasm]. Hesperetin 7-O-Sulfate diffusion extracellular to periplasm, no gene assigned.
- Hesperetin [cytosol] => Hesperetin [periplasm]. beta-glucuronidase reaction product export Hesperetin, periplasmatic, no gene assigned.
- Hesperetin [extracellular space] <=> Hesperetin [periplasm]. Hesperetin diffusion extracellular to periplasm, no gene assigned.
- Hypoxanthine [extracellular space] <=> Hypoxanthine [periplasm]. Hypoxanthine diffusion extracellular to periplasm, no gene assigned.
- Hypoxanthine [periplasm] => Hypoxanthine [cytosol]. Hypoxanthine transport irreversible, periplasmatic, no gene assigned.
- H+ [extracellular space] <=> H+ [periplasm]. proton diffusion extracellular to periplasm, no gene assigned.
- ibuprofen acyl glucuronide [extracellular space] <=> ibuprofen acyl glucuronide [periplasm]. ibuprofen acyl glucuronide diffusion extracellular to periplasm, no gene assigned.
- H+ [periplasm] + ibuprofen acyl glucuronide [periplasm] => H+ [cytosol] + ibuprofen acyl glucuronide [cytosol]. Glucuronate transport in via proton symport ibuprofen acyl glucuronide, periplasmatic, no gene assigned.
- ibuprofen-S [cytosol] => ibuprofen-S [periplasm]. beta-glucuronidase reaction product export ibuprofen-S, periplasmatic, no gene assigned.
- ibuprofen-S [extracellular space] <=> ibuprofen-S [periplasm]. ibuprofen-S diffusion extracellular to periplasm, no gene assigned.
- L-Idonate [extracellular space] <=> L-Idonate [periplasm]. L-Idonate diffusion extracellular to periplasm, no gene assigned.
- H+ [periplasm] + L-Idonate [periplasm] <=> H+ [cytosol] + L-Idonate [cytosol]. L-idonate transport via proton symport, reversible, periplasmatic (EC 3.6.3), no gene assigned.
- L-isoleucine [extracellular space] <=> L-isoleucine [periplasm]. L-isoleucine diffusion extracellular to periplasm, no gene assigned.
- ATP [cytosol] + H2O [cytosol] + L-isoleucine [periplasm] => ADP [cytosol] + H+ [cytosol] + L-isoleucine [cytosol] + phosphate [cytosol]. L-isoleucine transport via ABC system, periplasmatic, no gene assigned.
- H+ [periplasm] + L-isoleucine [periplasm] <=> H+ [cytosol] + L-isoleucine [cytosol]. L-isoleucine reversible transport via proton symport, periplasmatic, no gene assigned.
- Indomethacin Glucuronide [extracellular space] <=> Indomethacin Glucuronide [periplasm]. Indomethacin Glucuronide diffusion extracellular to periplasm, no gene assigned.
- H+ [periplasm] + Indomethacin Glucuronide [periplasm] => H+ [cytosol] + Indomethacin Glucuronide [cytosol]. Glucuronate transport in via proton symport Indomethacin Glucuronide, periplasmatic, no gene assigned.
- Indomethacin [cytosol] => Indomethacin [periplasm]. beta-glucuronidase reaction product export Indomethacin, periplasmatic, no gene assigned.
- Indomethacin [extracellular space] <=> Indomethacin [periplasm]. Indomethacin diffusion extracellular to periplasm, no gene assigned.
- indole-3-acetate [extracellular space] <=> indole-3-acetate [periplasm]. indole-3-acetate diffusion extracellular to periplasm, no gene assigned.
- H+ [periplasm] + indole-3-acetate [periplasm] <=> H+ [cytosol] + indole-3-acetate [cytosol]. Indole-3-acetate transport in via proton symport reversible, periplasmatic, no gene assigned.
- Indole [extracellular space] <=> Indole [periplasm]. Indole diffusion extracellular to periplasm, no gene assigned.
- H+ [periplasm] + Indole [periplasm] <=> H+ [cytosol] + Indole [cytosol]. Indole transport via proton symport, reversible, periplasmatic, no gene assigned.
- Inosine [extracellular space] <=> Inosine [periplasm]. Inosine diffusion extracellular to periplasm, no gene assigned.
- H+ [periplasm] + Inosine [periplasm] <=> H+ [cytosol] + Inosine [cytosol]. Inosine Transport in via Proton Symport, Reversible, periplasmatic, no gene assigned.
- Indanyl Glucuronide M1 [extracellular space] <=> Indanyl Glucuronide M1 [periplasm]. Indanyl Glucuronide M1 diffusion extracellular to periplasm, no gene assigned.
- H+ [periplasm] + Indanyl Glucuronide M1 [periplasm] => H+ [cytosol] + Indanyl Glucuronide M1 [cytosol]. Glucuronate transport in via proton symport Indanyl Glucuronide M1, periplasmatic, no gene assigned.
- Indinavir [cytosol] => Indinavir [periplasm]. beta-glucuronidase reaction product export Indinavir, periplasmatic, no gene assigned.
- Indinavir [extracellular space] <=> Indinavir [periplasm]. Indinavir diffusion extracellular to periplasm, no gene assigned.
- Isethionic acid [extracellular space] <=> Isethionic acid [periplasm]. Isethionic acid diffusion extracellular to periplasm, no gene assigned.
- ATP [cytosol] + H2O [cytosol] + Isethionic acid [periplasm] => ADP [cytosol] + H+ [cytosol] + Isethionic acid [cytosol] + phosphate [cytosol]. isethionate transport via ABC system, periplasmatic, no gene assigned.
- Isoniazid [extracellular space] <=> Isoniazid [periplasm]. Isoniazid diffusion extracellular to periplasm, no gene assigned.
- Isoniazid [periplasm] <=> Isoniazid [cytosol]. Isoniazid permease, periplasmatic, no gene assigned.
- Isosorbide 5-Mononitrate 2-Beta-D-Glucuronide [extracellular space] <=> Isosorbide 5-Mononitrate 2-Beta-D-Glucuronide [periplasm]. Isosorbide 5-Mononitrate 2-Beta-D-Glucuronide diffusion extracellular to periplasm, no gene assigned.
- H+ [periplasm] + Isosorbide 5-Mononitrate 2-Beta-D-Glucuronide [periplasm] => H+ [cytosol] + Isosorbide 5-Mononitrate 2-Beta-D-Glucuronide [cytosol]. Glucuronate transport in via proton symport Isosorbide 5-Mononitrate 2-Beta-D-Glucuronide, periplasmatic, no gene assigned.
- Isosorbide 5-Mononitrate [cytosol] => Isosorbide 5-Mononitrate [periplasm]. beta-glucuronidase reaction product export Isosorbide 5-Mononitrate, periplasmatic, no gene assigned.
- Isosorbide 5-Mononitrate [extracellular space] <=> Isosorbide 5-Mononitrate [periplasm]. Isosorbide 5-Mononitrate  diffusion extracellular to periplasm, no gene assigned.
- Ketoprofen Glucuronide [extracellular space] <=> Ketoprofen Glucuronide [periplasm]. Ketoprofen Glucuronide diffusion extracellular to periplasm, no gene assigned.
- H+ [periplasm] + Ketoprofen Glucuronide [periplasm] => H+ [cytosol] + Ketoprofen Glucuronide [cytosol]. Glucuronate transport in via proton symport Ketoprofen Glucuronide, periplasmatic, no gene assigned.
- Ketoprofen (2-(3-Benzoylphenyl)Propionic Acid) [cytosol] => Ketoprofen (2-(3-Benzoylphenyl)Propionic Acid) [periplasm]. beta-glucuronidase reaction product export Ketoprofen (2-(3-Benzoylphenyl)Propionic Acid), periplasmatic, no gene assigned.
- Ketoprofen (2-(3-Benzoylphenyl)Propionic Acid) [extracellular space] <=> Ketoprofen (2-(3-Benzoylphenyl)Propionic Acid) [periplasm]. Ketoprofen (2-(3-Benzoylphenyl)Propionic Acid) diffusion extracellular to periplasm, no gene assigned.
- potassium [extracellular space] <=> potassium [periplasm]. potassium diffusion extracellular to periplasm, no gene assigned.
- potassium [periplasm] <=> potassium [cytosol]. potassium transport via uniport reversible (facilitated diffusion), periplasmatic, no gene assigned.
- H+ [periplasm] + potassium [cytosol] => H+ [cytosol] + potassium [periplasm]. potassium proton antiporter irreversible, periplasmatic, no gene assigned.
- Lactulose [extracellular space] <=> Lactulose [periplasm]. Lactulose diffusion extracellular to periplasm, no gene assigned.
- H+ [periplasm] + Lactulose [periplasm] <=> H+ [cytosol] + Lactulose [cytosol]. Lactulose transport via proton symport, periplasmatic, no gene assigned.
- D-lactate [extracellular space] <=> D-lactate [periplasm]. D-lactate diffusion extracellular to periplasm, no gene assigned.
- H+ [periplasm] + D-lactate [periplasm] <=> H+ [cytosol] + D-lactate [cytosol]. D-Lactate Transport via Proton Symport, periplasmatic, no gene assigned.
- L-lactate [extracellular space] <=> L-lactate [periplasm]. L-lactate diffusion extracellular to periplasm, no gene assigned.
- H+ [periplasm] + L-lactate [periplasm] <=> H+ [cytosol] + L-lactate [cytosol]. L-Lactate Reversible Transport via Proton Symport, periplasmatic, no gene assigned.
- Lactose [extracellular space] <=> Lactose [periplasm]. Lactose diffusion extracellular to periplasm, no gene assigned.
- ATP [cytosol] + H2O [cytosol] + Lactose [periplasm] => ADP [cytosol] + H+ [cytosol] + Lactose [cytosol] + phosphate [cytosol]. lactose transport via ABC system (import), periplasmatic, no gene assigned.
- H+ [periplasm] + Lactose [periplasm] <=> H+ [cytosol] + Lactose [cytosol]. Lactose transport via proton symport, periplasmatic, no gene assigned.
- L-cysteate(1-) [extracellular space] <=> L-cysteate(1-) [periplasm]. L-cysteate(1-) diffusion extracellular to periplasm, no gene assigned.
- L-cysteate(1-) [periplasm] + ATP [cytosol] + H2O [cytosol] => L-cysteate(1-) [cytosol] + ADP [cytosol] + H+ [cytosol] + phosphate [cytosol]. L-cysteate transport via ABC system, periplasmatic, no gene assigned.
- L-leucine [extracellular space] <=> L-leucine [periplasm]. L-leucine diffusion extracellular to periplasm, no gene assigned.
- ATP [cytosol] + H2O [cytosol] + L-leucine [periplasm] => ADP [cytosol] + H+ [cytosol] + L-leucine [cytosol] + phosphate [cytosol]. L-leucine transport via ABC system, periplasmatic, no gene assigned.
- H+ [periplasm] + L-leucine [periplasm] <=> H+ [cytosol] + L-leucine [cytosol]. L-leucine reversible transport via proton symport, periplasmatic, no gene assigned.
- Losartan-E3174/ losartan-M6 [cytosol] => Losartan-E3174/ losartan-M6 [periplasm]. beta-glucuronidase reaction product export Losartan-E3174/ losartan-M6, periplasmatic, no gene assigned.
- Losartan-E3174/ losartan-M6 [extracellular space] <=> Losartan-E3174/ losartan-M6 [periplasm]. Losartan-E3174/ losartan-M6 diffusion extracellular to periplasm, no gene assigned.
- Losartan-N1-glucuronide [extracellular space] <=> Losartan-N1-glucuronide [periplasm]. Losartan-N1-glucuronide diffusion extracellular to periplasm, no gene assigned.
- H+ [periplasm] + Losartan-N1-glucuronide [periplasm] => H+ [cytosol] + Losartan-N1-glucuronide [cytosol]. Glucuronate transport in via proton symport Losartan-N1-glucuronide, periplasmatic, no gene assigned.
- Losartan-M4 (glucuronide derivative) [extracellular space] <=> Losartan-M4 (glucuronide derivative) [periplasm]. Losartan-M4 (glucuronide derivative) diffusion extracellular to periplasm, no gene assigned.
- H+ [periplasm] + Losartan-M4 (glucuronide derivative) [periplasm] => H+ [cytosol] + Losartan-M4 (glucuronide derivative) [cytosol]. Glucuronate transport in via proton symport Losartan-M4 (glucuronide derivative), periplasmatic, no gene assigned.
- Losartan-N2-glucuronide / Losartan-M7 [extracellular space] <=> Losartan-N2-glucuronide / Losartan-M7 [periplasm]. Losartan-N2-glucuronide / Losartan-M7 diffusion extracellular to periplasm, no gene assigned.
- H+ [periplasm] + Losartan-N2-glucuronide / Losartan-M7 [periplasm] => H+ [cytosol] + Losartan-N2-glucuronide / Losartan-M7 [cytosol]. Glucuronate transport in via proton symport Losartan-N2-glucuronide / Losartan-M7, periplasmatic, no gene assigned.
- Losartan [cytosol] => Losartan [periplasm]. beta-glucuronidase reaction product export Losartan, periplasmatic, no gene assigned.
- Losartan [extracellular space] <=> Losartan [periplasm]. Losartan diffusion extracellular to periplasm, no gene assigned.
- Glycodeoxycholic Acid [extracellular space] <=> Glycodeoxycholic Acid [periplasm]. Glycodeoxycholic Acid diffusion extracellular to periplasm, no gene assigned.
- Maltohexaose [extracellular space] <=> Maltohexaose [periplasm]. Maltohexaose diffusion extracellular to periplasm, no gene assigned.
- ATP [cytosol] + H2O [cytosol] + Maltohexaose [periplasm] => ADP [cytosol] + H+ [cytosol] + Maltohexaose [cytosol] + phosphate [cytosol]. maltohexaose transport via ABC system, periplasmatic, no gene assigned.
- maltotriose [extracellular space] <=> maltotriose [periplasm]. maltotriose diffusion extracellular to periplasm, no gene assigned.
- ATP [cytosol] + H2O [cytosol] + maltotriose [periplasm] => ADP [cytosol] + H+ [cytosol] + maltotriose [cytosol] + phosphate [cytosol]. Maltotriose transport via ABC system, periplasmatic (EC 3.6.3), no gene assigned.
- Maltose [extracellular space] <=> Maltose [periplasm]. Maltose diffusion extracellular to periplasm, no gene assigned.
- ATP [cytosol] + H2O [cytosol] + Maltose [periplasm] => ADP [cytosol] + H+ [cytosol] + Maltose [cytosol] + phosphate [cytosol]. maltose transport via ABC system, periplasmatic (EC 3.6.3.19), no gene assigned.
- Maltose [periplasm] + Phosphoenolpyruvate [cytosol] => Maltose 6-phosphate [cytosol] + Pyruvate [cytosol]. maltose transport via PEP:Pyr PTS, periplasmatic, no gene assigned.
- L-malate [extracellular space] <=> L-malate [periplasm]. (S)-malate(2-) diffusion extracellular to periplasm, no gene assigned.
- 2 H+ [periplasm] + L-malate [periplasm] => 2 H+ [cytosol] + L-malate [cytosol]. Malate transport via proton symport (2 H), periplasmatic, no gene assigned.
- H+ [periplasm] + L-malate [periplasm] <=> H+ [cytosol] + L-malate [cytosol]. L-malate reversible transport via proton symport, periplasmatic, no gene assigned.
- D-Mannose 6-phosphate [extracellular space] <=> D-Mannose 6-phosphate [periplasm]. D-Mannose 6-phosphate diffusion extracellular to periplasm, no gene assigned.
- D-Mannose 6-phosphate [periplasm] + 2 phosphate [cytosol] => D-Mannose 6-phosphate [cytosol] + 2 phosphate [periplasm]. Mannose-6-phosphate transport via phosphate antiport, periplasmatic, no gene assigned.
- mannotriose (beta-1,4) [extracellular space] <=> mannotriose (beta-1,4) [periplasm]. mannotriose (beta-1,4) diffusion extracellular to periplasm, no gene assigned.
- ATP [cytosol] + H2O [cytosol] + mannotriose (beta-1,4) [periplasm] => ADP [cytosol] + H+ [cytosol] + mannotriose (beta-1,4) [cytosol] + phosphate [cytosol]. mannotriose transport via ABC transporter, periplasmatic, no gene assigned.
- D-Mannose [extracellular space] <=> D-Mannose [periplasm]. D-Mannose diffusion extracellular to periplasm, no gene assigned.
- ATP [cytosol] + H2O [cytosol] + D-Mannose [periplasm] => ADP [cytosol] + H+ [cytosol] + D-Mannose [cytosol] + phosphate [cytosol]. mannose transport via ABC transporter, periplasmatic, no gene assigned.
- D-Mannose [periplasm] + Phosphoenolpyruvate [cytosol] => D-Mannose 6-phosphate [cytosol] + Pyruvate [cytosol]. D-mannose transport via PEP:Pyr PTS, periplasmatic, no gene assigned.
- Midazolam-Glucuronide [extracellular space] <=> Midazolam-Glucuronide [periplasm]. Midazolam-Glucuronide diffusion extracellular to periplasm, no gene assigned.
- H+ [periplasm] + Midazolam-Glucuronide [periplasm] => H+ [cytosol] + Midazolam-Glucuronide [cytosol]. Glucuronate transport in via proton symport Midazolam-glucuronide, periplasmatic, no gene assigned.
- Midazolam Glucuronide [extracellular space] <=> Midazolam Glucuronide [periplasm]. Midazolam Glucuronide diffusion extracellular to periplasm, no gene assigned.
- H+ [periplasm] + Midazolam Glucuronide [periplasm] => H+ [cytosol] + Midazolam Glucuronide [cytosol]. Glucuronate transport in via proton symport Midazolam Glucuronide, periplasmatic, no gene assigned.
- Midazolam [cytosol] => Midazolam [periplasm]. beta-glucuronidase reaction product export Midazolam, periplasmatic, no gene assigned.
- Midazolam [extracellular space] <=> Midazolam [periplasm]. Midazolam diffusion extracellular to periplasm, no gene assigned.
- Melibiose [extracellular space] <=> Melibiose [periplasm]. Melibiose diffusion extracellular to periplasm, no gene assigned.
- H+ [periplasm] + Melibiose [periplasm] <=> H+ [cytosol] + Melibiose [cytosol]. Melibiose transport in via symport, reversible, periplasmatic, no gene assigned.
- methanol [extracellular space] <=> methanol [periplasm]. methanol diffusion extracellular to periplasm, no gene assigned.
- methanol [periplasm] <=> methanol [cytosol]. Methanol Diffusion, periplasmatic, no gene assigned.
- L-methionyl-L-alanine [extracellular space] <=> L-methionyl-L-alanine [periplasm]. L-methionyl-L-alanine diffusion extracellular to periplasm, no gene assigned.
- ATP [cytosol] + H2O [cytosol] + L-methionyl-L-alanine [periplasm] => ADP [cytosol] + H+ [cytosol] + L-methionyl-L-alanine [cytosol] + phosphate [cytosol]. L-methionyl-L-alanine transport via ABC system, periplasmatic, no gene assigned.
- L-methionine-R-sulfoxide [extracellular space] <=> L-methionine-R-sulfoxide [periplasm]. L-methionine-R-sulfoxide diffusion extracellular to periplasm, no gene assigned.
- ATP [cytosol] + H2O [cytosol] + L-methionine-R-sulfoxide [periplasm] => ADP [cytosol] + H+ [cytosol] + L-methionine-R-sulfoxide [cytosol] + phosphate [cytosol]. L-methionine R-oxide transport via ABC system, periplasmatic, no gene assigned.
- L-Methionine Sulfoxide [extracellular space] <=> L-Methionine Sulfoxide [periplasm]. L-Methionine Sulfoxide diffusion extracellular to periplasm, no gene assigned.
- ATP [cytosol] + H2O [cytosol] + L-Methionine Sulfoxide [periplasm] => ADP [cytosol] + H+ [cytosol] + L-Methionine Sulfoxide [cytosol] + phosphate [cytosol]. L-methionine S-oxide transport via ABC system, periplasmatic, no gene assigned.
- D-Methionine [extracellular space] <=> D-Methionine [periplasm]. D-Methionine diffusion extracellular to periplasm, no gene assigned.
- ATP [cytosol] + H2O [cytosol] + D-Methionine [periplasm] => ADP [cytosol] + H+ [cytosol] + D-Methionine [cytosol] + phosphate [cytosol]. D-methionine transport via ABC system, periplasmatic, no gene assigned.
- L-methionine [extracellular space] <=> L-methionine [periplasm]. L-methionine diffusion extracellular to periplasm, no gene assigned.
- ATP [cytosol] + H2O [cytosol] + L-methionine [periplasm] => ADP [cytosol] + H+ [cytosol] + L-methionine [cytosol] + phosphate [cytosol]. L-methionine transport via ABC system, periplasmatic, no gene assigned.
- magnesium [extracellular space] <=> magnesium [periplasm]. magnesium diffusion extracellular to periplasm, no gene assigned.
- ATP [cytosol] + H2O [cytosol] + magnesium [periplasm] => ADP [cytosol] + H+ [cytosol] + magnesium [cytosol] + phosphate [cytosol]. magnesium transport via ABC system, periplasmatic, no gene assigned.
- magnesium [cytosol] <=> magnesium [periplasm]. magnesium transport in/out via permease (no H+), periplasmatic, no gene assigned.
- Misonidazole Glucuronide [extracellular space] <=> Misonidazole Glucuronide [periplasm]. Misonidazole Glucuronide diffusion extracellular to periplasm, no gene assigned.
- H+ [periplasm] + Misonidazole Glucuronide [periplasm] => H+ [cytosol] + Misonidazole Glucuronide [cytosol]. Glucuronate transport in via proton symport Misonidazole Glucuronide, periplasmatic, no gene assigned.
- Misonidazole [cytosol] => Misonidazole [periplasm]. beta-glucuronidase reaction product export Misonidazole, periplasmatic, no gene assigned.
- Misonidazole [extracellular space] <=> Misonidazole [periplasm]. Misonidazole diffusion extracellular to periplasm, no gene assigned.
- Menaquinone 8 [cytosol] <=> Menaquinone 8 [periplasm]. Menaquinone Secretion/ Uptake (Menaquinone 8), periplasmatic, no gene assigned.

Subsystem: Transport, periplasmatic